One subsystem of lane121s003951_bin.1.p (franciscozorrilla/soil_auxo), a genome-scale metabolic model of an organism or community that the file does not name: 7 reactions and 7 genes.
The model file names no subsystems; reactions are grouped by the subsystem or pathway that their identifiers have in BiGG, VMH, KEGG or MetaCyc, so a group may be only a fragment of its pathway.

- Fumarate + H2O <=> L-Malate in the cytosol. Fumarase (EC 4.2.1.2), no gene assigned.
- L-Malate + NAD+ <=> H+ + NADH + Oxaloacetate in the cytosol. Malate dehydrogenase (EC 1.1.1.299, 1.1.1.37), encoded by NODE_2_length_389958_cov_199_616109_232.
- Acetyl-CoA + H2O + Oxaloacetate => Citrate + CoA + H+ in the cytosol. Citrate synthase (EC 2.3.3.1, 2.3.3.16, 2.3.3.3), encoded by NODE_19_length_90366_cov_132_444816_14 or NODE_19_length_90366_cov_132_444816_15 or NODE_30_length_35333_cov_178_012225_9.
- Citrate => Acetate + Oxaloacetate in the cytosol. Citrate lyase (EC 4.1.3.6), encoded by NODE_25_length_73385_cov_145_686351_17.
- L-Malate + Ubiquinone-8 => Oxaloacetate + Ubiquinol-8 in the cytosol. Malate dehydrogenase (ubiquinone 8 as acceptor), encoded by NODE_5_length_209050_cov_156_947409_188.
- L-Malate + Menaquinone 8 => Menaquinol 8 + Oxaloacetate in the cytosol. Malate dehydrogenase (menaquinone 8 as acceptor), encoded by NODE_5_length_209050_cov_156_947409_188.
- Isocitrate + NADP+ <=> 2-Oxoglutarate + CO2 + NADPH in the cytosol. Isocitrate dehydrogenase (NADP) (EC 1.1.1.42), encoded by NODE_18_length_95946_cov_158_755938_62.

Genes: NODE_25_length_73385_cov_145_686351_17, NODE_19_length_90366_cov_132_444816_14, NODE_19_length_90366_cov_132_444816_15, NODE_30_length_35333_cov_178_012225_9, NODE_18_length_95946_cov_158_755938_62, NODE_2_length_389958_cov_199_616109_232, NODE_5_length_209050_cov_156_947409_188

Subsystem: Citric Acid Cycle